# 2-Oxocarboxylic acid metabolism - Pseudomonas putida H8234
KEGG pathway pput01210
Organism: Pseudomonas putida H8234 (Prokaryotes > Bacteria > other Gammaproteobacteria > Pseudomonas)
Derived from the reference map by orthology, which does not show that the pathway is active here.
Class: Pathway map

Valine/isoleucine biosynthesis, pyruvate => valine / 2-oxobutanoate => isoleucine (module M00019, complete in this genome)
1) Pyruvate => (S)-2-Acetolactate. (S)-2-Acetolactate + CO2 <=> 2 Pyruvate (R00226, EC 2.2.1.6). Catalysed by acetolactate synthase I/II/III large subunit: L483_13955, L483_19510, L483_24185, L483_25635, L483_26485, L483_27950; acetolactate synthase I/III small subunit: L483_27945.
2) (S)-2-Acetolactate <=> 3-Hydroxy-3-methyl-2-oxobutanoic acid (R05071, EC 1.1.1.86). Catalysed by ketol-acid reductoisomerase: L483_27940.
3) 3-Hydroxy-3-methyl-2-oxobutanoic acid => (R)-2,3-Dihydroxy-3-methylbutanoate. (R)-2,3-Dihydroxy-3-methylbutanoate + NADP+ <=> 3-Hydroxy-3-methyl-2-oxobutanoic acid + NADPH + H+ (R04440, EC 1.1.1.86). Catalysed by ketol-acid reductoisomerase: L483_27940.
* Alternative to steps 2-3: (S)-2-Acetolactate => (R)-2,3-Dihydroxy-3-methylbutanoate. (R)-2,3-Dihydroxy-3-methylbutanoate + NADP+ <=> (S)-2-Acetolactate + NADPH + H+ (R04439, EC 1.1.1.86). Catalysed by ketol-acid reductoisomerase: L483_27940.
4) (R)-2,3-Dihydroxy-3-methylbutanoate => 3-Methyl-2-oxobutanoic acid. (R)-2,3-Dihydroxy-3-methylbutanoate <=> 3-Methyl-2-oxobutanoic acid + H2O (R04441, EC 4.2.1.9). Catalysed by dihydroxy-acid dehydratase: L483_30780.
5) 3-Methyl-2-oxobutanoic acid <=> L-Valine. L-Valine + 2-Oxoglutarate <=> 3-Methyl-2-oxobutanoic acid + L-Glutamate (R01214, EC 2.6.1.42). Catalysed by branched-chain amino acid aminotransferase: L483_18420.
6) New starting compound: 2-Oxobutanoate => (S)-2-Aceto-2-hydroxybutanoate. Pyruvate + 2-Oxobutanoate <=> (S)-2-Aceto-2-hydroxybutanoate + CO2 (R08648, EC 2.2.1.6). Catalysed by acetolactate synthase I/II/III large subunit: L483_13955, L483_19510, L483_24185, L483_25635, L483_26485, L483_27950; acetolactate synthase I/III small subunit: L483_27945.
7) (S)-2-Aceto-2-hydroxybutanoate <=> (R)-3-Hydroxy-3-methyl-2-oxopentanoate (R05069, EC 1.1.1.86). Catalysed by ketol-acid reductoisomerase: L483_27940.
8) (R)-3-Hydroxy-3-methyl-2-oxopentanoate => (R)-2,3-Dihydroxy-3-methylpentanoate. (R)-2,3-Dihydroxy-3-methylpentanoate + NADP+ <=> (R)-3-Hydroxy-3-methyl-2-oxopentanoate + NADPH + H+ (R05068, EC 1.1.1.86). Catalysed by ketol-acid reductoisomerase: L483_27940.
9) (R)-2,3-Dihydroxy-3-methylpentanoate => (S)-3-Methyl-2-oxopentanoic acid. (R)-2,3-Dihydroxy-3-methylpentanoate <=> (S)-3-Methyl-2-oxopentanoic acid + H2O (R05070, EC 4.2.1.9). Catalysed by dihydroxy-acid dehydratase: L483_30780.
10) (S)-3-Methyl-2-oxopentanoic acid <=> L-Isoleucine. L-Isoleucine + 2-Oxoglutarate <=> (S)-3-Methyl-2-oxopentanoic acid + L-Glutamate (R02199, EC 2.6.1.42). Catalysed by branched-chain amino acid aminotransferase: L483_18420.

Citrate cycle, first carbon oxidation, oxaloacetate => 2-oxoglutarate (module M00010, complete in this genome)
1) Oxaloacetate + Acetyl-CoA => Citrate. Citrate + CoA <=> Acetyl-CoA + H2O + Oxaloacetate (R00351, EC 2.3.3.1, 2.3.3.5). Catalysed by citrate synthase: gltA (L483_23305); 2-methylcitrate synthase: L483_09435.
2) Citrate => Isocitrate. Citrate <=> cis-Aconitate + H2O (R01325, EC 4.2.1.3). Catalysed by aconitate hydratase 2 / 2-methylisocitrate dehydratase: L483_09455; aconitate hydratase A / 2-methylisocitrate dehydratase: L483_07805. Then: Isocitrate <=> cis-Aconitate + H2O (R01900, EC 4.2.1.3). Catalysed by aconitate hydratase 2 / 2-methylisocitrate dehydratase: L483_09455; aconitate hydratase A / 2-methylisocitrate dehydratase: L483_07805. Alternatively: Citrate <=> Isocitrate (R01324, EC 4.2.1.3). Catalysed by aconitate hydratase 2 / 2-methylisocitrate dehydratase: L483_09455; aconitate hydratase A / 2-methylisocitrate dehydratase: L483_07805.
3) Isocitrate => 2-Oxoglutarate. Isocitrate + NADP+ <=> Oxalosuccinate + NADPH + H+ (R01899, EC 1.1.1.42). Catalysed by isocitrate dehydrogenase: L483_22465, L483_22470. Then: Oxalosuccinate <=> 2-Oxoglutarate + CO2 (R00268, EC 1.1.1.42). Catalysed by isocitrate dehydrogenase: L483_22465, L483_22470. Alternatively: Isocitrate + NADP+ <=> 2-Oxoglutarate + CO2 + NADPH + H+ (R00267, EC 1.1.1.42). Catalysed by isocitrate dehydrogenase: L483_22465, L483_22470.

Ornithine biosynthesis, glutamate => ornithine (module M00028, complete in this genome)
1) L-Glutamate => N-Acetyl-L-glutamate. Acetyl-CoA + L-Glutamate <=> CoA + N-Acetyl-L-glutamate (R00259, EC 2.3.1.1). Catalysed by glutamate N-acetyltransferase / amino-acid N-acetyltransferase: argJ (L483_26925); amino-acid N-acetyltransferase: L483_31095.
2) N-Acetyl-L-glutamate => N-Acetyl-L-glutamate 5-phosphate. ATP + N-Acetyl-L-glutamate <=> ADP + N-Acetyl-L-glutamate 5-phosphate (R02649, EC 2.7.2.8). Catalysed by acetylglutamate kinase: L483_31595.
3) N-Acetyl-L-glutamate 5-phosphate => N-Acetyl-L-glutamate 5-semialdehyde. N-Acetyl-L-glutamate 5-semialdehyde + Orthophosphate + NADP+ <=> N-Acetyl-L-glutamate 5-phosphate + NADPH + H+ (R03443, EC 1.2.1.38). Catalysed by N-acetyl-gamma-glutamyl-phosphate reductase: argC (L483_02195), L483_19035.
4) N-Acetyl-L-glutamate 5-semialdehyde => N-Acetylornithine. N-Acetylornithine + 2-Oxoglutarate <=> N-Acetyl-L-glutamate 5-semialdehyde + L-Glutamate (R02283, EC 2.6.1.11). Catalysed by acetylornithine/N-succinyldiaminopimelate aminotransferase: argD (L483_01900).
5) N-Acetylornithine => L-Ornithine. N-Acetylornithine + H2O <=> Acetate + L-Ornithine (R00669, EC 3.5.1.16). Catalysed by acetylornithine deacetylase: L483_18700, L483_31100. Alternatively: N-Acetylornithine + L-Glutamate <=> L-Ornithine + N-Acetyl-L-glutamate (R02282, EC 2.3.1.35). Catalysed by glutamate N-acetyltransferase / amino-acid N-acetyltransferase: argJ.

Leucine biosynthesis, 2-oxoisovalerate => 2-oxoisocaproate (module M00432, complete in this genome)
1) 3-Methyl-2-oxobutanoic acid + Acetyl-CoA => alpha-Isopropylmalate. alpha-Isopropylmalate + CoA <=> Acetyl-CoA + 3-Methyl-2-oxobutanoic acid + H2O (R01213, EC 2.3.3.13). Catalysed by 2-isopropylmalate synthase: L483_04975.
2) alpha-Isopropylmalate => (2R,3S)-3-Isopropylmalate. alpha-Isopropylmalate <=> 2-Isopropylmaleate + H2O (R03968, EC 4.2.1.33). Catalysed by 3-isopropylmalate/(R)-2-methylmalate dehydratase large subunit: L483_07245, L483_16770; 3-isopropylmalate/(R)-2-methylmalate dehydratase small subunit: L483_07250, L483_16765. Then: (2R,3S)-3-Isopropylmalate <=> 2-Isopropylmaleate + H2O (R04001, EC 4.2.1.33). Catalysed by 3-isopropylmalate/(R)-2-methylmalate dehydratase large subunit: L483_07245, L483_16770; 3-isopropylmalate/(R)-2-methylmalate dehydratase small subunit: L483_07250, L483_16765.
3) (2R,3S)-3-Isopropylmalate => 4-Methyl-2-oxopentanoate. (2R,3S)-3-Isopropylmalate + NAD+ <=> (2S)-2-Isopropyl-3-oxosuccinate + NADH + H+ (R04426, EC 1.1.1.85). Catalysed by 3-isopropylmalate dehydrogenase: L483_07260. Then: 4-Methyl-2-oxopentanoate + CO2 <=> (2S)-2-Isopropyl-3-oxosuccinate (R01652). Non-enzymatic.

Ectoine biosynthesis, aspartate => ectoine (module M00033, partly present)
1) L-Aspartate => 4-Phospho-L-aspartate. ATP + L-Aspartate <=> ADP + 4-Phospho-L-aspartate (R00480, EC 2.7.2.4). Catalysed by aspartate kinase: L483_24440.
2) 4-Phospho-L-aspartate => L-Aspartate 4-semialdehyde. L-Aspartate 4-semialdehyde + Orthophosphate + NADP+ <=> 4-Phospho-L-aspartate + NADPH + H+ (R02291, EC 1.2.1.11). Catalysed by aspartate-semialdehyde dehydrogenase: L483_07265.
3) L-Aspartate 4-semialdehyde => L-2,4-Diaminobutanoate. L-Glutamate + L-Aspartate 4-semialdehyde <=> 2-Oxoglutarate + L-2,4-Diaminobutanoate (R06977, EC 2.6.1.76). Catalysed by diaminobutyrate-2-oxoglutarate transaminase: L483_23465.
4) L-2,4-Diaminobutanoate => N(gamma)-Acetyldiaminobutyrate. Reaction R06978. No gene is listed for this step.
5) N(gamma)-Acetyldiaminobutyrate => Ectoine. Reaction R06979. No gene is listed for this step.

Isoleucine biosynthesis, pyruvate => 2-oxobutanoate (module M00535, partly present)
1) Pyruvate => (R)-2-Methylmalate. Reaction R07399. No gene is listed for this step.
2) (R)-2-Methylmalate => 2-Methylmaleate. (R)-2-Methylmalate <=> 2-Methylmaleate + H2O (R03896, EC 4.2.1.35). Catalysed by 3-isopropylmalate/(R)-2-methylmalate dehydratase large subunit: L483_07245, L483_16770; 3-isopropylmalate/(R)-2-methylmalate dehydratase small subunit: L483_07250, L483_16765.
3) 2-Methylmaleate => D-erythro-3-Methylmalate. 2-Methylmaleate + H2O <=> D-erythro-3-Methylmalate (R03898, EC 4.2.1.35). Catalysed by 3-isopropylmalate/(R)-2-methylmalate dehydratase large subunit: L483_07245, L483_16770; 3-isopropylmalate/(R)-2-methylmalate dehydratase small subunit: L483_07250, L483_16765.
4) D-erythro-3-Methylmalate => 2-Oxobutanoate. 2-Oxobutanoate + CO2 + NADH + H+ <=> D-erythro-3-Methylmalate + NAD+ (R00994, EC 1.1.1.85). Catalysed by 3-isopropylmalate dehydrogenase: L483_07260.

Further reactions
* 2-Oxoglutarate <=> L-Glutamate. L-Alanine + 2-Oxoglutarate <=> Pyruvate + L-Glutamate (R00258, EC 2.6.1.2). Catalysed by alanine-synthesizing transaminase: L483_06875.
* Links 2-Oxoglutarate + L-Phenylalanine and L-Glutamate + Phenylpyruvate. L-Phenylalanine + 2-Oxoglutarate <=> Phenylpyruvate + L-Glutamate (R00694, EC 2.6.1.1). Catalysed by aspartate aminotransferase: L483_19525.
* Links 2-Oxoglutarate + L-Tyrosine and L-Glutamate + 3-(4-Hydroxyphenyl)pyruvate. L-Tyrosine + 2-Oxoglutarate <=> 3-(4-Hydroxyphenyl)pyruvate + L-Glutamate (R00734, EC 2.6.1.1). Catalysed by aspartate aminotransferase: L483_19525.
* 2-Oxoglutarate => Succinyl-CoA. 2-Oxoglutarate + CoA + NAD+ <=> Succinyl-CoA + CO2 + NADH + H+ (R08549, EC 1.2.1.105). Catalysed by 2-oxoglutarate dehydrogenase E1 component: L483_23280; dihydrolipoyl dehydrogenase: L483_16705, L483_23270, L483_24365, L483_31975; 2-oxoglutarate dehydrogenase E2 component (dihydrolipoamide succinyltransferase): L483_23275.
* 2-Oxoadipate => Glutaryl-CoA. 2-Oxoadipate + CoA + NAD+ <=> Glutaryl-CoA + CO2 + NADH + H+ (R01933, EC 1.2.1.-). Catalysed by dihydrolipoyl dehydrogenase: L483_16705, L483_23270, L483_24365, L483_31975; 2-oxoglutarate dehydrogenase E2 component (dihydrolipoamide succinyltransferase): L483_23275.
* Pyruvate => Acetyl-CoA. Pyruvate + CoA + NAD+ <=> Acetyl-CoA + CO2 + NADH + H+ (R00209, EC 1.2.1.104). Catalysed by pyruvate dehydrogenase E1 component: aceE (L483_01730), aceE (L483_14420), aceE (L483_16695); dihydrolipoyl dehydrogenase: L483_16705, L483_23270, L483_24365, L483_31975; pyruvate dehydrogenase E2 component (dihydrolipoyllysine-residue acetyltransferase): L483_01725, L483_02895, L483_16700.
* 3-Methyl-2-oxobutanoic acid => 2-Methylpropanoyl-CoA. 3-Methyl-2-oxobutanoic acid + CoA + NAD+ <=> 2-Methylpropanoyl-CoA + CO2 + NADH + H+ (R01210, EC 1.2.1.25). Catalysed by 2-oxoisovalerate dehydrogenase E1 component subunit alpha: L483_24350; 2-oxoisovalerate dehydrogenase E1 component subunit beta: L483_24355; dihydrolipoyl dehydrogenase: L483_16705, L483_23270, L483_24365, L483_31975; 2-oxoisovalerate dehydrogenase E2 component (dihydrolipoyl transacylase): L483_24360.
* 2-Oxobutanoate <=> (S)-2-Aminobutanoate. (S)-2-Aminobutanoate + 2-Oxoglutarate <=> 2-Oxobutanoate + L-Glutamate (R10991, EC 2.6.1.42). Catalysed by branched-chain amino acid aminotransferase: L483_18420.
* (S)-3-Methyl-2-oxopentanoic acid => (S)-2-Methylbutanoyl-CoA. (S)-3-Methyl-2-oxopentanoic acid + CoA + NAD+ <=> (S)-2-Methylbutanoyl-CoA + CO2 + NADH + H+ (R03171, EC 1.2.1.25). Catalysed by 2-oxoisovalerate dehydrogenase E1 component subunit alpha: L483_24350; 2-oxoisovalerate dehydrogenase E1 component subunit beta: L483_24355; dihydrolipoyl dehydrogenase: L483_16705, L483_23270, L483_24365, L483_31975; 2-oxoisovalerate dehydrogenase E2 component (dihydrolipoyl transacylase): L483_24360.
* Oxaloacetate <=> L-Aspartate. L-Aspartate + 2-Oxoglutarate <=> Oxaloacetate + L-Glutamate (R00355, EC 2.6.1.1). Catalysed by aspartate aminotransferase: L483_19525.
* alpha-Isopropylmalate => (2R,3S)-3-Isopropylmalate. (2R,3S)-3-Isopropylmalate <=> alpha-Isopropylmalate (R10170, EC 4.2.1.33). Catalysed by 3-isopropylmalate/(R)-2-methylmalate dehydratase large subunit: L483_07245, L483_16770; 3-isopropylmalate/(R)-2-methylmalate dehydratase small subunit: L483_07250, L483_16765.
* (2R,3S)-3-Isopropylmalate => 4-Methyl-2-oxopentanoate. (2R,3S)-3-Isopropylmalate + NAD+ <=> 4-Methyl-2-oxopentanoate + CO2 + NADH + H+ (R10052, EC 1.1.1.85). Catalysed by 3-isopropylmalate dehydrogenase: L483_07260.
* 4-Methyl-2-oxopentanoate <=> L-Leucine. L-Leucine + 2-Oxoglutarate <=> 4-Methyl-2-oxopentanoate + L-Glutamate (R01090, EC 2.6.1.42). Catalysed by branched-chain amino acid aminotransferase: L483_18420.
* 4-Methyl-2-oxopentanoate => 3-Methylbutanoyl-CoA. 4-Methyl-2-oxopentanoate + CoA + NAD+ <=> 3-Methylbutanoyl-CoA + CO2 + NADH + H+ (R01651, EC 1.2.1.25). Catalysed by 2-oxoisovalerate dehydrogenase E1 component subunit alpha: L483_24350; 2-oxoisovalerate dehydrogenase E1 component subunit beta: L483_24355; dihydrolipoyl dehydrogenase: L483_16705, L483_23270, L483_24365, L483_31975; 2-oxoisovalerate dehydrogenase E2 component (dihydrolipoyl transacylase): L483_24360.
* 2-(2'-Methylthio)ethylmalic acid <=> 3-(2'-Methylthio)ethylmalic acid (R08620, EC 4.2.1.170). Catalysed by 3-isopropylmalate/(R)-2-methylmalate dehydratase large subunit: L483_07245, L483_16770.
* Links 2-Oxo-5-methylthiopentanoic acid and Homomethionine. 2-Oxo-5-methylthiopentanoic acid + L-Amino acid <=> Homomethionine + 2-Oxo acid (R08622, EC 2.6.1.-). Catalysed by branched-chain amino acid aminotransferase: L483_18420.
* 2-(3'-Methylthio)propylmalic acid <=> 3-(3'-Methylthio)propylmalic acid (R08624, EC 4.2.1.170). Catalysed by 3-isopropylmalate/(R)-2-methylmalate dehydratase large subunit: L483_07245, L483_16770.
* Links 2-Oxo-6-methylthiohexanoic acid and Dihomomethionine. 2-Oxo-6-methylthiohexanoic acid + L-Amino acid <=> Dihomomethionine + 2-Oxo acid (R08626, EC 2.6.1.-). Catalysed by branched-chain amino acid aminotransferase: L483_18420.
* 2-(4'-Methylthio)butylmalic acid <=> 3-(4'-Methylthio)butylmalic acid (R08628, EC 4.2.1.170). Catalysed by 3-isopropylmalate/(R)-2-methylmalate dehydratase large subunit: L483_07245, L483_16770.
* 2-(5'-Methylthio)pentylmalic acid <=> 3-(5'-Methylthio)pentylmalic acid (R08634, EC 4.2.1.170). Catalysed by 3-isopropylmalate/(R)-2-methylmalate dehydratase large subunit: L483_07245, L483_16770.
* 2-(6'-Methylthio)hexylmalic acid <=> 3-(6'-Methylthio)hexylmalic acid (R08641, EC 4.2.1.170). Catalysed by 3-isopropylmalate/(R)-2-methylmalate dehydratase large subunit: L483_07245, L483_16770.
* 2-(7'-Methylthio)heptylmalic acid <=> 3-(7'-Methylthio)heptylmalic acid (R08645, EC 4.2.1.170). Catalysed by 3-isopropylmalate/(R)-2-methylmalate dehydratase large subunit: L483_07245, L483_16770.

Modules complete in this genome
* Valine/isoleucine biosynthesis, pyruvate => valine / 2-oxobutanoate => isoleucine (M00019)
* Ornithine biosynthesis, glutamate => ornithine (M00028)
* Citrate cycle, first carbon oxidation, oxaloacetate => 2-oxoglutarate (M00010)
* Citrate cycle, second carbon oxidation, 2-oxoglutarate => oxaloacetate (M00011)
* Leucine biosynthesis, 2-oxoisovalerate => 2-oxoisocaproate (M00432)
* Pyruvate oxidation, pyruvate => acetyl-CoA (M00307)
